NT5048 (franciscozorrilla/melanie_screen_GEMs): Central Metabolism
Organism: an organism or community that the file does not name
3 reactions and 2 genes.
The model file names no subsystems; reactions are grouped by the subsystem or pathway that their identifiers have in BiGG, VMH, KEGG or MetaCyc, so a group may be only a fragment of its pathway.

- Menaquinone 8 [cytosol] + Succinate [cytosol] + 2 H+ [periplasm] → Fumarate [cytosol] + 2 H+ [cytosol] + Menaquinol 8 [cytosol]. Fumarate reductase / succinate dehydrogenase (irreversible) (periplasmic, membrane potential dissipating), encoded by NZ_CP070062_1_2771.
- Butanoyl-CoA ⇌ Isobutyryl-CoA in the cytosol. Isobutyryl-CoA mutase (EC 5.4.99.13), no gene assigned.
- ATP + Phosphate + Pyruvate → AMP + H+ + Phosphoenolpyruvate + Diphosphate in the cytosol. Pyruvate,phosphate dikinase. (EC 2.7.9.1), encoded by NZ_CP070062_1_2768.